KBase model GCF_000209675.1: genome-scale metabolic model of Gallibacterium anatis UMN179

The model has 1224 reactions, 1104 metabolites and 695 genes. Metabolites by compartment: cytosol 994, extracellular space 110.
The model file names no subsystems; reactions are grouped by the subsystem or pathway that their identifiers have in BiGG, VMH, KEGG or MetaCyc, so a group may be only a fragment of its pathway.

Subsystems (reactions, genes):
- Reactions with no subsystem: 222, 171
- Exchange and demand reactions: 113, 0
- Glycerophospholipid metabolism: 104, 16
- Transport: 72, 62
- Pyrimidine metabolism: 60, 36
- Purine metabolism: 51, 30
- Transport, Inner Membrane: 31, 44
- Fatty acid biosynthesis: 29, 10
- Porphyrin and chlorophyll metabolism: 22, 11
- Arginine and proline metabolism: 19, 15
- Phenylalanine, tyrosine and tryptophan biosynthesis: 19, 17
- Ubiquinone and other terpenoid-quinone biosynthesis: 18, 18
- Lipopolysaccharide biosynthesis: 18, 14
- Glycolysis / Gluconeogenesis: 17, 24
- Fatty acid elongation: 17, 3
- Glycine, serine and threonine metabolism: 17, 19
- Pentose phosphate pathway: 17, 19
- Folate biosynthesis: 15, 18
- Cysteine and methionine metabolism: 15, 10
- Oxidative Phosphorylation: 14, 25
- Alanine, aspartate and glutamate metabolism: 13, 16
- Nicotinate and nicotinamide metabolism: 13, 8
- Terpenoid backbone biosynthesis: 12, 9
- Amino sugar and nucleotide sugar metabolism: 12, 11
- Citrate cycle (TCA cycle): 11, 9
- Pantothenate and CoA biosynthesis: 11, 6
- Propanoate metabolism: 11, 11
- Histidine metabolism: 10, 9
- Pyruvate metabolism: 10, 15
- Lipopolysaccharide Biosynthesis / Recycling: 10, 0
- Riboflavin metabolism: 9, 6
- Glyoxylate and dicarboxylate metabolism: 9, 10
- Pentose and glucuronate interconversions: 8, 7
- Fructose and mannose metabolism: 8, 8
- Inorganic Ion Transport and Metabolism: 8, 12
- Valine, leucine and isoleucine biosynthesis: 8, 6
- Lysine biosynthesis: 8, 5
- Peptidoglycan biosynthesis: 7, 4
- Vitamin B6 metabolism: 7, 6
- One carbon pool by folate: 7, 5
- Valine, leucine and isoleucine degradation: 7, 4
- Cofactor and Prosthetic Group Biosynthesis: 6, 4
- Thiamine metabolism: 6, 5
- Galactose metabolism: 6, 7
- Inositol phosphate metabolism: 5, 4
- Streptomycin biosynthesis: 5, 2
- Glutathione metabolism: 4, 7
- Starch and sucrose metabolism: 4, 4
- beta-Alanine metabolism: 4, 3
- Fatty Acid Degradation: 4, 3
- Methane metabolism: 3, 4
- Transport, extracellular: 3, 2
- Phenylalanine metabolism: 3, 4
- Transport, Outer Membrane Porin: 3, 4
- Lysine degradation: 3, 2
- D-Glutamine and D-glutamate metabolism: 3, 3
- Biotin metabolism: 3, 4
- glycerol-3-phosphate to cytochrome bo oxidase electron transfer: 2, 2
- Alternate Carbon Metabolism: 2, 2
- Taurine and hypotaurine metabolism: 2, 2
- Transport, Vacuolar: 2, 1
- Carbon fixation in photosynthetic organisms: 2, 4
- superpathway of chorismate metabolism: 2, 1
- Nitrogen metabolism: 2, 2
- Citric Acid Cycle: 2, 4
- Lipid A-core biosynthesis (E. coli K-12): 2, 2
- D-Alanine metabolism: 2, 1
- Glycerolipid metabolism: 2, 4
- long-chain fatty acid activation: 2, 2
- Valine, leucine, and isoleucine metabolism: 2, 1
- Biosynthesis of siderophore group nonribosomal peptides: 1, 1
- S-adenosyl-L-methionine cycle I: 1, 1
- superpathway of (Kdo)2-lipid A biosynthesis: 1, 1
- (aminomethyl)phosphonate degradation: 1, 1
- Cysteine Metabolism: 1, 1
- Purine and Pyrimidine Biosynthesis: 1, 1
- glycerol degradation I: 1, 1
- Teichoic acid biosynthesis: 1, 1
- superpathway of phospholipid biosynthesis I (bacteria): 1, 3
- Peptidoglycan Metabolism: 1, 1
- Transport, periplasmatic: 1, 1
- Lipoic acid metabolism: 1, 1
- superoxide radicals degradation: 1, 1
- choline-O-sulfate degradation: 1, 2
- rubber biosynthesis: 1, 1
- Alanine and Aspartate Metabolism: 1, 1
- heterolactic fermentation: 1, 1
- ATP biosynthesis: 1, 5
- Butanoate metabolism: 1, 2
- superpathway of methylglyoxal degradation: 1, 2
- ophiobolin F biosynthesis: 1, 1
- Synthesis and degradation of ketone bodies: 1, 1
- enterobacterial common antigen biosynthesis: 1, 1
- aerobic respiration I (cytochrome c): 1, 4
- Quinone Biosynthesis: 1, 1
- Selenocompound metabolism: 1, 1
- Methionine and cysteine metabolism: 1, 1
- Carbon fixation pathways in prokaryotes: 1, 4
- superpathway of cytosolic glycolysis (plants), pyruvate dehydrogenase and TCA cycle: 1, 2
- Channel-type facilitator: 1, 2
- Inositol Metabolism: 1, 1
- Nucleotide Metabolism: 1, 1
- Aminobenzoate degradation: 1, 8
- superpathway of histidine, purine, and pyrimidine biosynthesis: 1, 1
- sedoheptulose bisphosphate bypass: 1, 1
- superpathway of purine nucleotides de novo biosynthesis II: 1, 1
- pentose phosphate pathway (oxidative branch) I: 1, 1
- Fatty acid activation: 1, 2
- Threonine and Lysine Metabolism: 1, 0
- Fatty acid synthesis: 1, 0
- trehalose biosynthesis I: 1, 0
- L-leucine degradation I: 1, 0
- Lipids: 1, 0
- L-lysine biosynthesis I: 1, 0

Biomass reaction GramNegativeBiomass auto biomass: 35.5403 H2O + 40.1102 ATP + 0.00309647 NAD + 0.00309647 NADP + 0.00309647 CoA + 0.00309647 FAD + 0.00309647 Pyridoxal phosphate + 0.00309647 S-Adenosyl-L-methionine + 0.219088 L-Glutamate + 0.00309647 Heme + 0.00309647 Mn2+ + 0.50987 Glycine + 0.00309647 Zn2+ + 0.427934 L-Alanine + 0.135407 GTP + 0.285438 L-Lysine + 0.200831 L-Aspartate + 0.00309647 GSH + 0.00309647 Sulfate + 0.246697 L-Arginine + 0.0841036 CTP + 0.219088 L-Glutamine + 0.179456 L-Serine + 0.00309647 TPP + 0.00309647 Cu2+ + 0.127801 L-Methionine + 0.0908319 UTP + 0.00309647 Ca2+ + 0.0472019 L-Tryptophan + 0.154519 L-Phenylalanine + 0.120677 L-Tyrosine + 0.0761465 L-Cysteine + 0.00309647 Tetrahydrofolate + 0.00309647 Cl- + 0.375389 L-Leucine + 0.0192589 dATP + 0.00309647 Putrescine + 0.0792636 L-Histidine + 0.184355 L-Proline + 0.200831 L-Asparagine + 0.00309647 Co2+ + 0.352233 L-Valine + 0.211073 L-Threonine + 0.00309647 Calomide + 0.00309647 10-Formyltetrahydrofolate + 0.00309647 K+ + 0.00309647 Riboflavin + 0.0127858 dGTP + 0.00309647 Mg + 0.00309647 Spermidine + 0.241799 L-Isoleucine + 0.00309647 5-Methyltetrahydrofolate + 0.0127858 dCTP + 0.0192589 TTP + 0.00309647 Siroheme + 0.0250106 Bactoprenyl diphosphate + 0.00309647 Fe2+ + 0.00309647 fe3 + 0.00309647 ACP + 0.00309647 2-Demethylmenaquinone 8 + 0.0250106 core oligosaccharide lipid A + 0.00309647 Menaquinone 8 + 0.010648 phosphatidylethanolamine dioctadecanoyl + 0.010648 Phosphatidylglycerol dioctadecanoyl + 0.00309647 Ubiquinone-8 + 0.0250106 Peptidoglycan polymer (n subunits) + 0.010648 Diisoheptadecanoylphosphatidylethanolamine + 0.010648 Dianteisoheptadecanoylphosphatidylethanolamine + 0.010648 Diisoheptadecanoylphosphatidylglycerol + 0.010648 Dianteisoheptadecanoylphosphatidylglycerol + 0.010648 Stearoylcardiolipin (B. subtilis) + 0.010648 Isoheptadecanoylcardiolipin (B. subtilis) + 0.010648 Anteisoheptadecanoylcardiolipin (B. subtilis) + Protein biosynthesis + DNA replication + RNA transcription => 40 ADP + 39.9969 Phosphate + 0.484607 PPi + 40 H+ + 0.00309647 Dimethylbenzimidazole + 0.00309647 Cobinamide + Biomass + 0.00309647 apo-ACP + 0.0250106 Peptidoglycan polymer (n-1 subunits)